Carnobacterium_maltaromaticum_A42_bc86__testmultiplegenomes.RAST.fbamodel (TheMEMOLab/SalmonMicrobialGenomeAtlas_SMGA): Transport (part 1 of 2)
Organism: Carnobacterium maltaromaticum
121 reactions and 289 genes.
The model file names no subsystems; reactions are grouped by the subsystem or pathway that their identifiers have in BiGG, VMH, KEGG or MetaCyc, so a group may be only a fragment of its pathway.

reaction | equation | compartment | EC | gene rule | PMID
hydrogenase (ubiquinone-8: 2 protons) (periplasm) | 2 H+ [cytosol_0] + H2 [cytosol_0] + Ubiquinone-8 [cytosol_0] => 2 H+ [extracellular_0] + Ubiquinol-8 [cytosol_0] | several | 1.18.99.1 | Carnobacterium_maltaromaticum_A42_bc86__testmultiplegenomes.RAST.CDS.1173 | -
Ammonia transport via diffusion | NH3 [extracellular_0] <=> NH3 [cytosol_0] | several | - | Carnobacterium_maltaromaticum_A42_bc86__testmultiplegenomes.RAST.CDS.2891 | -
phosphate transporting ATPase | H2O [cytosol_0] + ATP [cytosol_0] + Phosphate [extracellular_0] => ADP [cytosol_0] + 2 Phosphate [cytosol_0] + H+ [cytosol_0] | several | 3.6.3.27, 3.A.1.7.-, 7.3.2.1 | (Carnobacterium_maltaromaticum_A42_bc86__testmultiplegenomes.RAST.CDS.3340 or Carnobacterium_maltaromaticum_A42_bc86__testmultiplegenomes.RAST.CDS.3341) or (Carnobacterium_maltaromaticum_A42_bc86__testmultiplegenomes.RAST.CDS.3338 or Carnobacterium_maltaromaticum_A42_bc86__testmultiplegenomes.RAST.CDS.3339) or (Carnobacterium_maltaromaticum_A42_bc86__testmultiplegenomes.RAST.CDS.3331 or Carnobacterium_maltaromaticum_A42_bc86__testmultiplegenomes.RAST.CDS.3332) or (Carnobacterium_maltaromaticum_A42_bc86__testmultiplegenomes.RAST.CDS.3749 or Carnobacterium_maltaromaticum_A42_bc86__testmultiplegenomes.RAST.CDS.3737 or Carnobacterium_maltaromaticum_A42_bc86__testmultiplegenomes.RAST.CDS.1245 or Carnobacterium_maltaromaticum_A42_bc86__testmultiplegenomes.RAST.CDS.835 or Carnobacterium_maltaromaticum_A42_bc86__testmultiplegenomes.RAST.CDS.3678 or Carnobacterium_maltaromaticum_A42_bc86__testmultiplegenomes.RAST.CDS.2509 or Carnobacterium_maltaromaticum_A42_bc86__testmultiplegenomes.RAST.CDS.3957 or Carnobacterium_maltaromaticum_A42_bc86__testmultiplegenomes.RAST.CDS.1082 or Carnobacterium_maltaromaticum_A42_bc86__testmultiplegenomes.RAST.CDS.1083 or Carnobacterium_maltaromaticum_A42_bc86__testmultiplegenomes.RAST.CDS.4400 or Carnobacterium_maltaromaticum_A42_bc86__testmultiplegenomes.RAST.CDS.189 or Carnobacterium_maltaromaticum_A42_bc86__testmultiplegenomes.RAST.CDS.3679 or Carnobacterium_maltaromaticum_A42_bc86__testmultiplegenomes.RAST.CDS.191) or (Carnobacterium_maltaromaticum_A42_bc86__testmultiplegenomes.RAST.CDS.3337 or Carnobacterium_maltaromaticum_A42_bc86__testmultiplegenomes.RAST.CDS.3336 or Carnobacterium_maltaromaticum_A42_bc86__testmultiplegenomes.RAST.CDS.3335) | -
D glucose transport via PEP Pyr PTS | D-Glucose [extracellular_0] + Phosphoenolpyruvate [cytosol_0] => Pyruvate [cytosol_0] + D-glucose-6-phosphate [cytosol_0] | several | - | (Carnobacterium_maltaromaticum_A42_bc86__testmultiplegenomes.RAST.CDS.2948 or Carnobacterium_maltaromaticum_A42_bc86__testmultiplegenomes.RAST.CDS.2949) or (Carnobacterium_maltaromaticum_A42_bc86__testmultiplegenomes.RAST.CDS.481 or Carnobacterium_maltaromaticum_A42_bc86__testmultiplegenomes.RAST.CDS.480 or Carnobacterium_maltaromaticum_A42_bc86__testmultiplegenomes.RAST.CDS.482) or (Carnobacterium_maltaromaticum_A42_bc86__testmultiplegenomes.RAST.CDS.97 or Carnobacterium_maltaromaticum_A42_bc86__testmultiplegenomes.RAST.CDS.303 or Carnobacterium_maltaromaticum_A42_bc86__testmultiplegenomes.RAST.CDS.3854 or Carnobacterium_maltaromaticum_A42_bc86__testmultiplegenomes.RAST.CDS.966) or Carnobacterium_maltaromaticum_A42_bc86__testmultiplegenomes.RAST.CDS.2950 or (Carnobacterium_maltaromaticum_A42_bc86__testmultiplegenomes.RAST.CDS.482 or Carnobacterium_maltaromaticum_A42_bc86__testmultiplegenomes.RAST.CDS.480 or Carnobacterium_maltaromaticum_A42_bc86__testmultiplegenomes.RAST.CDS.481) | -
salicin transport via PEP:Pyr PTS | Phosphoenolpyruvate [cytosol_0] + Salicin [extracellular_0] <=> Pyruvate [cytosol_0] + Salicin-6P [cytosol_0] | several | - | Carnobacterium_maltaromaticum_A42_bc86__testmultiplegenomes.RAST.CDS.2949 or Carnobacterium_maltaromaticum_A42_bc86__testmultiplegenomes.RAST.CDS.2948 | -
D-glucosamine transport via PEP:Pyr PTS | Phosphoenolpyruvate [cytosol_0] + GLUM [extracellular_0] <=> Pyruvate [cytosol_0] + D-Glucosamine phosphate [cytosol_0] | several | - | Carnobacterium_maltaromaticum_A42_bc86__testmultiplegenomes.RAST.CDS.2948 or Carnobacterium_maltaromaticum_A42_bc86__testmultiplegenomes.RAST.CDS.2949 | -
D-fructose transport via PEP:Pyr PTS | Phosphoenolpyruvate [cytosol_0] + D-Fructose [extracellular_0] <=> Pyruvate [cytosol_0] + D-fructose-1-phosphate [cytosol_0] | several | - | (Carnobacterium_maltaromaticum_A42_bc86__testmultiplegenomes.RAST.CDS.2506 or Carnobacterium_maltaromaticum_A42_bc86__testmultiplegenomes.RAST.CDS.2505) or (Carnobacterium_maltaromaticum_A42_bc86__testmultiplegenomes.RAST.CDS.2949 or Carnobacterium_maltaromaticum_A42_bc86__testmultiplegenomes.RAST.CDS.2948) or (Carnobacterium_maltaromaticum_A42_bc86__testmultiplegenomes.RAST.CDS.2506 or Carnobacterium_maltaromaticum_A42_bc86__testmultiplegenomes.RAST.CDS.2505) or (Carnobacterium_maltaromaticum_A42_bc86__testmultiplegenomes.RAST.CDS.2505 or Carnobacterium_maltaromaticum_A42_bc86__testmultiplegenomes.RAST.CDS.2506) | -
mannitol transport via PEP:Pyr PTS | Phosphoenolpyruvate [cytosol_0] + D-Mannitol [extracellular_0] <=> Pyruvate [cytosol_0] + D-mannitol-1-phosphate [cytosol_0] | several | - | (Carnobacterium_maltaromaticum_A42_bc86__testmultiplegenomes.RAST.CDS.2948 or Carnobacterium_maltaromaticum_A42_bc86__testmultiplegenomes.RAST.CDS.2949) or (Carnobacterium_maltaromaticum_A42_bc86__testmultiplegenomes.RAST.CDS.329 or Carnobacterium_maltaromaticum_A42_bc86__testmultiplegenomes.RAST.CDS.2299 or Carnobacterium_maltaromaticum_A42_bc86__testmultiplegenomes.RAST.CDS.2297 or Carnobacterium_maltaromaticum_A42_bc86__testmultiplegenomes.RAST.CDS.327 or Carnobacterium_maltaromaticum_A42_bc86__testmultiplegenomes.RAST.CDS.2298 or Carnobacterium_maltaromaticum_A42_bc86__testmultiplegenomes.RAST.CDS.328) or (Carnobacterium_maltaromaticum_A42_bc86__testmultiplegenomes.RAST.CDS.329 or Carnobacterium_maltaromaticum_A42_bc86__testmultiplegenomes.RAST.CDS.2297 or Carnobacterium_maltaromaticum_A42_bc86__testmultiplegenomes.RAST.CDS.2299 or Carnobacterium_maltaromaticum_A42_bc86__testmultiplegenomes.RAST.CDS.328 or Carnobacterium_maltaromaticum_A42_bc86__testmultiplegenomes.RAST.CDS.2298 or Carnobacterium_maltaromaticum_A42_bc86__testmultiplegenomes.RAST.CDS.327) or Carnobacterium_maltaromaticum_A42_bc86__testmultiplegenomes.RAST.CDS.2295 | -
maltose transport via PEP:Pyr PTS | Phosphoenolpyruvate [cytosol_0] + Maltose [extracellular_0] <=> Pyruvate [cytosol_0] + maltose-6-phosphate [cytosol_0] | several | - | (Carnobacterium_maltaromaticum_A42_bc86__testmultiplegenomes.RAST.CDS.2949 or Carnobacterium_maltaromaticum_A42_bc86__testmultiplegenomes.RAST.CDS.2948) or (Carnobacterium_maltaromaticum_A42_bc86__testmultiplegenomes.RAST.CDS.481 or Carnobacterium_maltaromaticum_A42_bc86__testmultiplegenomes.RAST.CDS.482 or Carnobacterium_maltaromaticum_A42_bc86__testmultiplegenomes.RAST.CDS.480) or (Carnobacterium_maltaromaticum_A42_bc86__testmultiplegenomes.RAST.CDS.961 or Carnobacterium_maltaromaticum_A42_bc86__testmultiplegenomes.RAST.CDS.962 or Carnobacterium_maltaromaticum_A42_bc86__testmultiplegenomes.RAST.CDS.960) or (Carnobacterium_maltaromaticum_A42_bc86__testmultiplegenomes.RAST.CDS.961 or Carnobacterium_maltaromaticum_A42_bc86__testmultiplegenomes.RAST.CDS.960 or Carnobacterium_maltaromaticum_A42_bc86__testmultiplegenomes.RAST.CDS.962) or (Carnobacterium_maltaromaticum_A42_bc86__testmultiplegenomes.RAST.CDS.481 or Carnobacterium_maltaromaticum_A42_bc86__testmultiplegenomes.RAST.CDS.480 or Carnobacterium_maltaromaticum_A42_bc86__testmultiplegenomes.RAST.CDS.482) | -
sucrose transport via PEP:Pyr PTS | Phosphoenolpyruvate [cytosol_0] + Sucrose [extracellular_0] <=> Pyruvate [cytosol_0] + 6-Phosphosucrose [cytosol_0] | several | - | (Carnobacterium_maltaromaticum_A42_bc86__testmultiplegenomes.RAST.CDS.665 or Carnobacterium_maltaromaticum_A42_bc86__testmultiplegenomes.RAST.CDS.666 or Carnobacterium_maltaromaticum_A42_bc86__testmultiplegenomes.RAST.CDS.664) or (Carnobacterium_maltaromaticum_A42_bc86__testmultiplegenomes.RAST.CDS.664 or Carnobacterium_maltaromaticum_A42_bc86__testmultiplegenomes.RAST.CDS.665 or Carnobacterium_maltaromaticum_A42_bc86__testmultiplegenomes.RAST.CDS.666) or (Carnobacterium_maltaromaticum_A42_bc86__testmultiplegenomes.RAST.CDS.2949 or Carnobacterium_maltaromaticum_A42_bc86__testmultiplegenomes.RAST.CDS.2948) | -
Galactitol transport via PEP:Pyr PTS | Phosphoenolpyruvate [cytosol_0] + Dulcose [extracellular_0] <=> Pyruvate [cytosol_0] + Galactitol 1-phosphate [cytosol_0] | several | - | (Carnobacterium_maltaromaticum_A42_bc86__testmultiplegenomes.RAST.CDS.154 and (Carnobacterium_maltaromaticum_A42_bc86__testmultiplegenomes.RAST.CDS.2948 or Carnobacterium_maltaromaticum_A42_bc86__testmultiplegenomes.RAST.CDS.2949)) or Carnobacterium_maltaromaticum_A42_bc86__testmultiplegenomes.RAST.CDS.155 or Carnobacterium_maltaromaticum_A42_bc86__testmultiplegenomes.RAST.CDS.156 | -
N-Acetyl-D-glucosamine transport via PEP:Pyr PTS | Phosphoenolpyruvate [cytosol_0] + N-Acetyl-D-glucosamine [extracellular_0] <=> Pyruvate [cytosol_0] + N-Acetyl-D-glucosamine 6-phosphate [cytosol_0] | several | - | Carnobacterium_maltaromaticum_A42_bc86__testmultiplegenomes.RAST.CDS.2949 or Carnobacterium_maltaromaticum_A42_bc86__testmultiplegenomes.RAST.CDS.2948 | -
arbutin transport via PEP:Pyr PTS | Phosphoenolpyruvate [cytosol_0] + Ursin [extracellular_0] <=> Pyruvate [cytosol_0] + Arbutin-6P [cytosol_0] | several | - | Carnobacterium_maltaromaticum_A42_bc86__testmultiplegenomes.RAST.CDS.2948 or Carnobacterium_maltaromaticum_A42_bc86__testmultiplegenomes.RAST.CDS.2949 | -
Fructose transport via PEP:Pyr PTS (f6p generating) (periplasm) | Phosphoenolpyruvate [cytosol_0] + D-Fructose [extracellular_0] <=> Pyruvate [cytosol_0] + D-fructose-6-phosphate [cytosol_0] | several | - | Carnobacterium_maltaromaticum_A42_bc86__testmultiplegenomes.RAST.CDS.4702 | -
D-sorbitol transport via PEP:Pyr PTS (periplasm) | Phosphoenolpyruvate [cytosol_0] + Sorbitol [extracellular_0] <=> Pyruvate [cytosol_0] + Sorbitol 6-phosphate [cytosol_0] | several | - | (Carnobacterium_maltaromaticum_A42_bc86__testmultiplegenomes.RAST.CDS.2949 or Carnobacterium_maltaromaticum_A42_bc86__testmultiplegenomes.RAST.CDS.2948) or Carnobacterium_maltaromaticum_A42_bc86__testmultiplegenomes.RAST.CDS.1011 | -
D-mannose transport via PEP:Pyr PTS | Phosphoenolpyruvate [cytosol_0] + D-Mannose [extracellular_0] <=> Pyruvate [cytosol_0] + D-mannose-6-phosphate [cytosol_0] | several | - | (Carnobacterium_maltaromaticum_A42_bc86__testmultiplegenomes.RAST.CDS.1286 or Carnobacterium_maltaromaticum_A42_bc86__testmultiplegenomes.RAST.CDS.147 or Carnobacterium_maltaromaticum_A42_bc86__testmultiplegenomes.RAST.CDS.4619 or Carnobacterium_maltaromaticum_A42_bc86__testmultiplegenomes.RAST.CDS.146) or (Carnobacterium_maltaromaticum_A42_bc86__testmultiplegenomes.RAST.CDS.2949 or Carnobacterium_maltaromaticum_A42_bc86__testmultiplegenomes.RAST.CDS.2948) or Carnobacterium_maltaromaticum_A42_bc86__testmultiplegenomes.RAST.CDS.4622 or (Carnobacterium_maltaromaticum_A42_bc86__testmultiplegenomes.RAST.CDS.1280 or Carnobacterium_maltaromaticum_A42_bc86__testmultiplegenomes.RAST.CDS.144) or (Carnobacterium_maltaromaticum_A42_bc86__testmultiplegenomes.RAST.CDS.144 or Carnobacterium_maltaromaticum_A42_bc86__testmultiplegenomes.RAST.CDS.1283 or Carnobacterium_maltaromaticum_A42_bc86__testmultiplegenomes.RAST.CDS.4621) or (Carnobacterium_maltaromaticum_A42_bc86__testmultiplegenomes.RAST.CDS.1285 or Carnobacterium_maltaromaticum_A42_bc86__testmultiplegenomes.RAST.CDS.4620 or Carnobacterium_maltaromaticum_A42_bc86__testmultiplegenomes.RAST.CDS.1284 or Carnobacterium_maltaromaticum_A42_bc86__testmultiplegenomes.RAST.CDS.145) or Carnobacterium_maltaromaticum_A42_bc86__testmultiplegenomes.RAST.CDS.4702 | -
trehalose transport via PEP:Pyr PTS | Phosphoenolpyruvate [cytosol_0] + TRHL [extracellular_0] <=> Pyruvate [cytosol_0] + Trehalose 6-phosphate [cytosol_0] | several | - | (Carnobacterium_maltaromaticum_A42_bc86__testmultiplegenomes.RAST.CDS.4576 or Carnobacterium_maltaromaticum_A42_bc86__testmultiplegenomes.RAST.CDS.4577 or Carnobacterium_maltaromaticum_A42_bc86__testmultiplegenomes.RAST.CDS.4575) or (Carnobacterium_maltaromaticum_A42_bc86__testmultiplegenomes.RAST.CDS.4576 or Carnobacterium_maltaromaticum_A42_bc86__testmultiplegenomes.RAST.CDS.4575 or Carnobacterium_maltaromaticum_A42_bc86__testmultiplegenomes.RAST.CDS.4577) or (Carnobacterium_maltaromaticum_A42_bc86__testmultiplegenomes.RAST.CDS.2949 or Carnobacterium_maltaromaticum_A42_bc86__testmultiplegenomes.RAST.CDS.2948) | -
cellobiose transport via PEP:Pyr PTS | Phosphoenolpyruvate [cytosol_0] + CELB [extracellular_0] <=> Pyruvate [cytosol_0] + cellobiose 6-phoshate [cytosol_0] | several | - | (Carnobacterium_maltaromaticum_A42_bc86__testmultiplegenomes.RAST.CDS.243 or Carnobacterium_maltaromaticum_A42_bc86__testmultiplegenomes.RAST.CDS.3535 or Carnobacterium_maltaromaticum_A42_bc86__testmultiplegenomes.RAST.CDS.3163 or Carnobacterium_maltaromaticum_A42_bc86__testmultiplegenomes.RAST.CDS.3164 or Carnobacterium_maltaromaticum_A42_bc86__testmultiplegenomes.RAST.CDS.3162 or Carnobacterium_maltaromaticum_A42_bc86__testmultiplegenomes.RAST.CDS.4035 or Carnobacterium_maltaromaticum_A42_bc86__testmultiplegenomes.RAST.CDS.4116 or Carnobacterium_maltaromaticum_A42_bc86__testmultiplegenomes.RAST.CDS.3864) or Carnobacterium_maltaromaticum_A42_bc86__testmultiplegenomes.RAST.CDS.3865 or (Carnobacterium_maltaromaticum_A42_bc86__testmultiplegenomes.RAST.CDS.3718 or Carnobacterium_maltaromaticum_A42_bc86__testmultiplegenomes.RAST.CDS.1304 or Carnobacterium_maltaromaticum_A42_bc86__testmultiplegenomes.RAST.CDS.3534 or Carnobacterium_maltaromaticum_A42_bc86__testmultiplegenomes.RAST.CDS.856 or Carnobacterium_maltaromaticum_A42_bc86__testmultiplegenomes.RAST.CDS.3165 or Carnobacterium_maltaromaticum_A42_bc86__testmultiplegenomes.RAST.CDS.3862 or Carnobacterium_maltaromaticum_A42_bc86__testmultiplegenomes.RAST.CDS.241 or Carnobacterium_maltaromaticum_A42_bc86__testmultiplegenomes.RAST.CDS.1689 or Carnobacterium_maltaromaticum_A42_bc86__testmultiplegenomes.RAST.CDS.4218 or Carnobacterium_maltaromaticum_A42_bc86__testmultiplegenomes.RAST.CDS.955 or Carnobacterium_maltaromaticum_A42_bc86__testmultiplegenomes.RAST.CDS.956 or Carnobacterium_maltaromaticum_A42_bc86__testmultiplegenomes.RAST.CDS.4115 or Carnobacterium_maltaromaticum_A42_bc86__testmultiplegenomes.RAST.CDS.175 or Carnobacterium_maltaromaticum_A42_bc86__testmultiplegenomes.RAST.CDS.1305 or Carnobacterium_maltaromaticum_A42_bc86__testmultiplegenomes.RAST.CDS.954 or Carnobacterium_maltaromaticum_A42_bc86__testmultiplegenomes.RAST.CDS.1691 or Carnobacterium_maltaromaticum_A42_bc86__testmultiplegenomes.RAST.CDS.4113 or Carnobacterium_maltaromaticum_A42_bc86__testmultiplegenomes.RAST.CDS.4025 or Carnobacterium_maltaromaticum_A42_bc86__testmultiplegenomes.RAST.CDS.3703 or Carnobacterium_maltaromaticum_A42_bc86__testmultiplegenomes.RAST.CDS.3744 or Carnobacterium_maltaromaticum_A42_bc86__testmultiplegenomes.RAST.CDS.3863 or Carnobacterium_maltaromaticum_A42_bc86__testmultiplegenomes.RAST.CDS.4114 or Carnobacterium_maltaromaticum_A42_bc86__testmultiplegenomes.RAST.CDS.3719 or Carnobacterium_maltaromaticum_A42_bc86__testmultiplegenomes.RAST.CDS.3166 or Carnobacterium_maltaromaticum_A42_bc86__testmultiplegenomes.RAST.CDS.1690 or Carnobacterium_maltaromaticum_A42_bc86__testmultiplegenomes.RAST.CDS.4034) or (Carnobacterium_maltaromaticum_A42_bc86__testmultiplegenomes.RAST.CDS.3444 or Carnobacterium_maltaromaticum_A42_bc86__testmultiplegenomes.RAST.CDS.3443 or Carnobacterium_maltaromaticum_A42_bc86__testmultiplegenomes.RAST.CDS.863 or Carnobacterium_maltaromaticum_A42_bc86__testmultiplegenomes.RAST.CDS.3161) | -
N-acetylmuramate transport via PEP:Pyr PTS (periplasm) | Phosphoenolpyruvate [cytosol_0] + N-Acetylmuramate [extracellular_0] <=> Pyruvate [cytosol_0] + MurNAc 6-phosphate [cytosol_0] | several | - | (Carnobacterium_maltaromaticum_A42_bc86__testmultiplegenomes.RAST.CDS.919 or Carnobacterium_maltaromaticum_A42_bc86__testmultiplegenomes.RAST.CDS.920) or (Carnobacterium_maltaromaticum_A42_bc86__testmultiplegenomes.RAST.CDS.920 or Carnobacterium_maltaromaticum_A42_bc86__testmultiplegenomes.RAST.CDS.919) | -
sulfate transport in via proton symport | Sulfate [extracellular_0] + H+ [extracellular_0] <=> Sulfate [cytosol_0] + H+ [cytosol_0] | several | 2.A.53.-.- | Carnobacterium_maltaromaticum_A42_bc86__testmultiplegenomes.RAST.CDS.2088 | -
O2 transport via diffusion | O2 [extracellular_0] => O2 [cytosol_0] | several | - | unknown gene | -
CO2 transporter via diffusion | CO2 [extracellular_0] <=> CO2 [cytosol_0] | several | - | unknown gene | -
Methane Transport | Methane [extracellular_0] <=> Methane [cytosol_0] | several | - | unknown gene | -
Proton sodium antiport | 2 H+ [cytosol_0] + Na+ [extracellular_0] <=> 2 H+ [extracellular_0] + Na+ [cytosol_0] | several | - | (Carnobacterium_maltaromaticum_A42_bc86__testmultiplegenomes.RAST.CDS.2993 or Carnobacterium_maltaromaticum_A42_bc86__testmultiplegenomes.RAST.CDS.505 or Carnobacterium_maltaromaticum_A42_bc86__testmultiplegenomes.RAST.CDS.2661 or Carnobacterium_maltaromaticum_A42_bc86__testmultiplegenomes.RAST.CDS.507 or Carnobacterium_maltaromaticum_A42_bc86__testmultiplegenomes.RAST.CDS.3980 or Carnobacterium_maltaromaticum_A42_bc86__testmultiplegenomes.RAST.CDS.2994 or Carnobacterium_maltaromaticum_A42_bc86__testmultiplegenomes.RAST.CDS.506 or Carnobacterium_maltaromaticum_A42_bc86__testmultiplegenomes.RAST.CDS.2662) or (Carnobacterium_maltaromaticum_A42_bc86__testmultiplegenomes.RAST.CDS.506 or Carnobacterium_maltaromaticum_A42_bc86__testmultiplegenomes.RAST.CDS.2662 or Carnobacterium_maltaromaticum_A42_bc86__testmultiplegenomes.RAST.CDS.2994 or Carnobacterium_maltaromaticum_A42_bc86__testmultiplegenomes.RAST.CDS.507 or Carnobacterium_maltaromaticum_A42_bc86__testmultiplegenomes.RAST.CDS.3980 or Carnobacterium_maltaromaticum_A42_bc86__testmultiplegenomes.RAST.CDS.505 or Carnobacterium_maltaromaticum_A42_bc86__testmultiplegenomes.RAST.CDS.2661 or Carnobacterium_maltaromaticum_A42_bc86__testmultiplegenomes.RAST.CDS.2993) or (Carnobacterium_maltaromaticum_A42_bc86__testmultiplegenomes.RAST.CDS.829 or Carnobacterium_maltaromaticum_A42_bc86__testmultiplegenomes.RAST.CDS.832 or Carnobacterium_maltaromaticum_A42_bc86__testmultiplegenomes.RAST.CDS.830 or Carnobacterium_maltaromaticum_A42_bc86__testmultiplegenomes.RAST.CDS.831) or (Carnobacterium_maltaromaticum_A42_bc86__testmultiplegenomes.RAST.CDS.4516 or Carnobacterium_maltaromaticum_A42_bc86__testmultiplegenomes.RAST.CDS.4517 or Carnobacterium_maltaromaticum_A42_bc86__testmultiplegenomes.RAST.CDS.4515) or Carnobacterium_maltaromaticum_A42_bc86__testmultiplegenomes.RAST.CDS.4518 or (Carnobacterium_maltaromaticum_A42_bc86__testmultiplegenomes.RAST.CDS.4513 or Carnobacterium_maltaromaticum_A42_bc86__testmultiplegenomes.RAST.CDS.4514 or Carnobacterium_maltaromaticum_A42_bc86__testmultiplegenomes.RAST.CDS.4512) or (Carnobacterium_maltaromaticum_A42_bc86__testmultiplegenomes.RAST.CDS.843 or Carnobacterium_maltaromaticum_A42_bc86__testmultiplegenomes.RAST.CDS.844) or (Carnobacterium_maltaromaticum_A42_bc86__testmultiplegenomes.RAST.CDS.1524 or Carnobacterium_maltaromaticum_A42_bc86__testmultiplegenomes.RAST.CDS.268) or (Carnobacterium_maltaromaticum_A42_bc86__testmultiplegenomes.RAST.CDS.3455 or Carnobacterium_maltaromaticum_A42_bc86__testmultiplegenomes.RAST.CDS.3454) or Carnobacterium_maltaromaticum_A42_bc86__testmultiplegenomes.RAST.CDS.1858 or Carnobacterium_maltaromaticum_A42_bc86__testmultiplegenomes.RAST.CDS.1860 or (Carnobacterium_maltaromaticum_A42_bc86__testmultiplegenomes.RAST.CDS.4006 or Carnobacterium_maltaromaticum_A42_bc86__testmultiplegenomes.RAST.CDS.4005) | -
hydrogen transport via diffusion (extracellular to periplasm) | H2 [cytosol_0] <=> H2 [extracellular_0] | several | - | unknown gene | -
H2Ot5 | H2O [extracellular_0] <=> H2O [cytosol_0] | several | - | Carnobacterium_maltaromaticum_A42_bc86__testmultiplegenomes.RAST.CDS.494 | -
ethanol transport via diffusion (extracellular to periplasm) | Ethanol [cytosol_0] => Ethanol [extracellular_0] | several | - | unknown gene | -
Urea transport via facilitate diffusion | Urea [extracellular_0] <=> Urea [cytosol_0] | several | - | Carnobacterium_maltaromaticum_A42_bc86__testmultiplegenomes.RAST.CDS.1222 | -
L-methionine R-oxide transport via ABC system | H2O [cytosol_0] + ATP [cytosol_0] + L-methionine R-oxide [extracellular_0] => ADP [cytosol_0] + Phosphate [cytosol_0] + H+ [cytosol_0] + L-methionine R-oxide [cytosol_0] | several | - | (Carnobacterium_maltaromaticum_A42_bc86__testmultiplegenomes.RAST.CDS.1242 or Carnobacterium_maltaromaticum_A42_bc86__testmultiplegenomes.RAST.CDS.1243 or Carnobacterium_maltaromaticum_A42_bc86__testmultiplegenomes.RAST.CDS.3556) and (Carnobacterium_maltaromaticum_A42_bc86__testmultiplegenomes.RAST.CDS.225 or Carnobacterium_maltaromaticum_A42_bc86__testmultiplegenomes.RAST.CDS.3558 or Carnobacterium_maltaromaticum_A42_bc86__testmultiplegenomes.RAST.CDS.1244 or Carnobacterium_maltaromaticum_A42_bc86__testmultiplegenomes.RAST.CDS.3557) | -
Lead (Pb+2) ABC transporter | H2O [cytosol_0] + ATP [cytosol_0] + Pb [cytosol_0] => ADP [cytosol_0] + Phosphate [cytosol_0] + H+ [cytosol_0] + Pb [extracellular_0] | several | - | Carnobacterium_maltaromaticum_A42_bc86__testmultiplegenomes.RAST.CDS.1834 or Carnobacterium_maltaromaticum_A42_bc86__testmultiplegenomes.RAST.CDS.1833 or Carnobacterium_maltaromaticum_A42_bc86__testmultiplegenomes.RAST.CDS.3972 or Carnobacterium_maltaromaticum_A42_bc86__testmultiplegenomes.RAST.CDS.899 or Carnobacterium_maltaromaticum_A42_bc86__testmultiplegenomes.RAST.CDS.4467 or Carnobacterium_maltaromaticum_A42_bc86__testmultiplegenomes.RAST.CDS.916 or Carnobacterium_maltaromaticum_A42_bc86__testmultiplegenomes.RAST.CDS.3053 or Carnobacterium_maltaromaticum_A42_bc86__testmultiplegenomes.RAST.CDS.3052 or Carnobacterium_maltaromaticum_A42_bc86__testmultiplegenomes.RAST.CDS.1832 | -
Cadmium translocating P type ATPase | H2O [cytosol_0] + ATP [cytosol_0] + Cd2+ [cytosol_0] => ADP [cytosol_0] + Phosphate [cytosol_0] + H+ [cytosol_0] + Cd2+ [extracellular_0] | several | 3.6.3.3, 3.6.3.46, 3.A.3.-.- | Carnobacterium_maltaromaticum_A42_bc86__testmultiplegenomes.RAST.CDS.899 or Carnobacterium_maltaromaticum_A42_bc86__testmultiplegenomes.RAST.CDS.4467 or Carnobacterium_maltaromaticum_A42_bc86__testmultiplegenomes.RAST.CDS.3053 or Carnobacterium_maltaromaticum_A42_bc86__testmultiplegenomes.RAST.CDS.916 or Carnobacterium_maltaromaticum_A42_bc86__testmultiplegenomes.RAST.CDS.1832 or Carnobacterium_maltaromaticum_A42_bc86__testmultiplegenomes.RAST.CDS.3052 or Carnobacterium_maltaromaticum_A42_bc86__testmultiplegenomes.RAST.CDS.1834 or Carnobacterium_maltaromaticum_A42_bc86__testmultiplegenomes.RAST.CDS.1833 or Carnobacterium_maltaromaticum_A42_bc86__testmultiplegenomes.RAST.CDS.3972 | -
ATP phosphohydrolase glycerol 3 phosphate importing | H2O [cytosol_0] + ATP [cytosol_0] + Glycerol-3-phosphate [extracellular_0] => ADP [cytosol_0] + Phosphate [cytosol_0] + H+ [cytosol_0] + Glycerol-3-phosphate [cytosol_0] | several | 3.6.3.20, 7.6.2.j | (Carnobacterium_maltaromaticum_A42_bc86__testmultiplegenomes.RAST.CDS.3878 or Carnobacterium_maltaromaticum_A42_bc86__testmultiplegenomes.RAST.CDS.3879 or Carnobacterium_maltaromaticum_A42_bc86__testmultiplegenomes.RAST.CDS.3880) or (Carnobacterium_maltaromaticum_A42_bc86__testmultiplegenomes.RAST.CDS.3874 or Carnobacterium_maltaromaticum_A42_bc86__testmultiplegenomes.RAST.CDS.3875) or Carnobacterium_maltaromaticum_A42_bc86__testmultiplegenomes.RAST.CDS.3876 or Carnobacterium_maltaromaticum_A42_bc86__testmultiplegenomes.RAST.CDS.3877 | -
nonpolar amino acid transporting ATPase | H2O [cytosol_0] + ATP [cytosol_0] + L-Leucine [extracellular_0] => ADP [cytosol_0] + Phosphate [cytosol_0] + H+ [cytosol_0] + L-Leucine [cytosol_0] | several | 3.6.3.22 | (Carnobacterium_maltaromaticum_A42_bc86__testmultiplegenomes.RAST.CDS.1101 or Carnobacterium_maltaromaticum_A42_bc86__testmultiplegenomes.RAST.CDS.1102) or (Carnobacterium_maltaromaticum_A42_bc86__testmultiplegenomes.RAST.CDS.1104 or Carnobacterium_maltaromaticum_A42_bc86__testmultiplegenomes.RAST.CDS.1103) or (Carnobacterium_maltaromaticum_A42_bc86__testmultiplegenomes.RAST.CDS.1096 or Carnobacterium_maltaromaticum_A42_bc86__testmultiplegenomes.RAST.CDS.1097 or Carnobacterium_maltaromaticum_A42_bc86__testmultiplegenomes.RAST.CDS.1095) or (Carnobacterium_maltaromaticum_A42_bc86__testmultiplegenomes.RAST.CDS.1100 or Carnobacterium_maltaromaticum_A42_bc86__testmultiplegenomes.RAST.CDS.1098 or Carnobacterium_maltaromaticum_A42_bc86__testmultiplegenomes.RAST.CDS.1099) or Carnobacterium_maltaromaticum_A42_bc86__testmultiplegenomes.RAST.CDS.1105 | -
Branched chain amino acid:H+ symporter (Leucine) | H+ [extracellular_0] + L-Leucine [extracellular_0] <=> L-Leucine [cytosol_0] + H+ [cytosol_0] | several | - | unknown gene | -
D gluconate transport via proton symport reversible | H+ [extracellular_0] + GLCN [extracellular_0] <=> H+ [cytosol_0] + GLCN [cytosol_0] | several | - | Carnobacterium_maltaromaticum_A42_bc86__testmultiplegenomes.RAST.CDS.765 or Carnobacterium_maltaromaticum_A42_bc86__testmultiplegenomes.RAST.CDS.766 | -
arginine/ornithine antiporter (periplasm) | L-Arginine [extracellular_0] + Ornithine [cytosol_0] <=> L-Arginine [cytosol_0] + Ornithine [extracellular_0] | several | - | Carnobacterium_maltaromaticum_A42_bc86__testmultiplegenomes.RAST.CDS.351 or Carnobacterium_maltaromaticum_A42_bc86__testmultiplegenomes.RAST.CDS.350 or Carnobacterium_maltaromaticum_A42_bc86__testmultiplegenomes.RAST.CDS.1235 | -
ARGt2 | L-Arginine [extracellular_0] + H+ [extracellular_0] <=> L-Arginine [cytosol_0] + H+ [cytosol_0] | several | - | unknown gene | -
potassium irreversible transport via proton symporter | H+ [extracellular_0] + K+ [extracellular_0] <=> H+ [cytosol_0] + K+ [cytosol_0] | several | 2.A.37.-.- | Carnobacterium_maltaromaticum_A42_bc86__testmultiplegenomes.RAST.CDS.3726 | -
nonpolar amino acid transporting ATPase | H2O [cytosol_0] + ATP [cytosol_0] + L-Methionine [extracellular_0] => ADP [cytosol_0] + Phosphate [cytosol_0] + L-Methionine [cytosol_0] + H+ [cytosol_0] | several | 3.6.3.22 | ((Carnobacterium_maltaromaticum_A42_bc86__testmultiplegenomes.RAST.CDS.3557 or Carnobacterium_maltaromaticum_A42_bc86__testmultiplegenomes.RAST.CDS.1244 or Carnobacterium_maltaromaticum_A42_bc86__testmultiplegenomes.RAST.CDS.3558 or Carnobacterium_maltaromaticum_A42_bc86__testmultiplegenomes.RAST.CDS.225) and (Carnobacterium_maltaromaticum_A42_bc86__testmultiplegenomes.RAST.CDS.1243 or Carnobacterium_maltaromaticum_A42_bc86__testmultiplegenomes.RAST.CDS.3556 or Carnobacterium_maltaromaticum_A42_bc86__testmultiplegenomes.RAST.CDS.1242)) or (Carnobacterium_maltaromaticum_A42_bc86__testmultiplegenomes.RAST.CDS.1215 or Carnobacterium_maltaromaticum_A42_bc86__testmultiplegenomes.RAST.CDS.3555 or Carnobacterium_maltaromaticum_A42_bc86__testmultiplegenomes.RAST.CDS.1241) | -
L-methionine reversible transport via proton symport | L-Methionine [extracellular_0] + H+ [extracellular_0] <=> H+ [cytosol_0] + L-Methionine [cytosol_0] | several | - | unknown gene | -
Transport of citrate extracellular | H+ [extracellular_0] + Citrate [extracellular_0] <=> H+ [cytosol_0] + Citrate [cytosol_0] | several | 2.A.1.6.- | Carnobacterium_maltaromaticum_A42_bc86__testmultiplegenomes.RAST.CDS.40 or Carnobacterium_maltaromaticum_A42_bc86__testmultiplegenomes.RAST.CDS.39 or Carnobacterium_maltaromaticum_A42_bc86__testmultiplegenomes.RAST.CDS.38 | -
Choline ABC transport | H2O [cytosol_0] + ATP [cytosol_0] + Choline sulfate [extracellular_0] => ADP [cytosol_0] + Phosphate [cytosol_0] + H+ [cytosol_0] + Choline sulfate [cytosol_0] | several | - | Carnobacterium_maltaromaticum_A42_bc86__testmultiplegenomes.RAST.CDS.1857 or Carnobacterium_maltaromaticum_A42_bc86__testmultiplegenomes.RAST.CDS.1856 | -
zinc transport via ABC system | H2O [cytosol_0] + ATP [cytosol_0] + Zn2+ [extracellular_0] => ADP [cytosol_0] + Phosphate [cytosol_0] + Zn2+ [cytosol_0] + H+ [cytosol_0] | several | 3.A.1.15.-, 7.2.2.s | Carnobacterium_maltaromaticum_A42_bc86__testmultiplegenomes.RAST.CDS.781 or (Carnobacterium_maltaromaticum_A42_bc86__testmultiplegenomes.RAST.CDS.537 or Carnobacterium_maltaromaticum_A42_bc86__testmultiplegenomes.RAST.CDS.538) or Carnobacterium_maltaromaticum_A42_bc86__testmultiplegenomes.RAST.CDS.536 or (Carnobacterium_maltaromaticum_A42_bc86__testmultiplegenomes.RAST.CDS.534 or Carnobacterium_maltaromaticum_A42_bc86__testmultiplegenomes.RAST.CDS.535) | -
choline transport via ABC system | H2O [cytosol_0] + ATP [cytosol_0] + Choline [extracellular_0] => ADP [cytosol_0] + Phosphate [cytosol_0] + H+ [cytosol_0] + Choline [cytosol_0] | several | - | (Carnobacterium_maltaromaticum_A42_bc86__testmultiplegenomes.RAST.CDS.3454 or Carnobacterium_maltaromaticum_A42_bc86__testmultiplegenomes.RAST.CDS.3455) or (Carnobacterium_maltaromaticum_A42_bc86__testmultiplegenomes.RAST.CDS.1857 or Carnobacterium_maltaromaticum_A42_bc86__testmultiplegenomes.RAST.CDS.1856) or Carnobacterium_maltaromaticum_A42_bc86__testmultiplegenomes.RAST.CDS.1858 or Carnobacterium_maltaromaticum_A42_bc86__testmultiplegenomes.RAST.CDS.1860 | -
ferrichrome transport via ABC system | H2O [cytosol_0] + ATP [cytosol_0] + Ferrichrome [extracellular_0] => ADP [cytosol_0] + Phosphate [cytosol_0] + H+ [cytosol_0] + Ferrichrome [cytosol_0] | several | - | (Carnobacterium_maltaromaticum_A42_bc86__testmultiplegenomes.RAST.CDS.2153 or Carnobacterium_maltaromaticum_A42_bc86__testmultiplegenomes.RAST.CDS.3832) or ((Carnobacterium_maltaromaticum_A42_bc86__testmultiplegenomes.RAST.CDS.1614 or Carnobacterium_maltaromaticum_A42_bc86__testmultiplegenomes.RAST.CDS.1613) and (Carnobacterium_maltaromaticum_A42_bc86__testmultiplegenomes.RAST.CDS.1609 or Carnobacterium_maltaromaticum_A42_bc86__testmultiplegenomes.RAST.CDS.1610)) | -